39777.9 (emmamglass/PATHGENN): Nicotinate and nicotinamide metabolism
Organism: Veillonella atypica
14 reactions and 17 genes.
The model file names no subsystems; reactions are grouped by the subsystem or pathway that their identifiers have in BiGG, VMH, KEGG or MetaCyc, so a group may be only a fragment of its pathway.
Gene identifiers with a prefix, such as roo:G5S37_30000, appear to be sequence matches in KEGG and can belong to other species.

- H2O + NAD → AMP + 2 H+ + Nicotinamide ribonucleotide in the cytosol. NAD diphosphatase (EC 3.6.1.22, 3.6.1.9), encoded by roo:G5S37_30000 or rpla:A4Z71_04920 or fba:FIC_00164.
- Nicotinamide ribonucleotide + ATP ⇌ NAD + PPi in the cytosol. Atp:Nicotinamide-Nucleotide Adenylyltransferase, Nucleus (EC 2.7.7.1, 2.7.7.18), encoded by vat:B7L28_03920 or obj:EIO64_03080 or mul:MUL_3692 or smf:Smon_0517.
- H2O + Nicotinamide ribonucleotide ⇌ N-Ribosylnicotinamide + Phosphate in the cytosol. Nicotinamide ribonucleotide phosphohydrolase (EC 3.1.3.5), encoded by lys:LBYS11_07040 or bana:BARAN1_0251 or vat:B7L28_05140.
- Phosphate + N-Ribosylnicotinamide ⇌ H+ + Nicotinamide + Ribose 1-phosphate in the cytosol. N-Ribosylnicotinamide:orthophosphate ribosyltransferase (EC 2.4.2.1), encoded by ols:Olsu_1422.
- Nicotinamide + H2O ⇌ NH3 + Niacin in the cytosol. Nicotinamidase (EC 3.5.1.19, 3.5.1.4), encoded by vat:B7L28_08875.
- PPi + Nicotinate ribonucleotide ⇌ PRPP + Niacin in the cytosol. Nicotinate Phosphoribosyltransferase (EC 2.4.2.11), encoded by aaxa:NCTC10138_01451 or vat:B7L28_01545.
- Nicotinate D-ribonucleoside + Phosphate ⇌ H+ + Niacin + Ribose 1-phosphate in the cytosol. Nicotinate D-ribonucleoside:orthophosphate ribosyltransferase (EC 2.4.2.1), encoded by ols:Olsu_1422.
- ATP + N-Ribosylnicotinamide ⇌ ADP + H+ + Nicotinamide ribonucleotide in the cytosol. ATP:N-ribosylnicotinamide 5'-phosphotransferase (EC 2.7.1.22), encoded by smf:Smon_0517.
- H2O + Nicotinamide ribonucleotide ⇌ NH3 + Nicotinate ribonucleotide in the cytosol. Nicotinamide-D-ribonucleotide amidohydrolase (EC 3.5.1.42), encoded by vat:B7L28_06030.
- ATP + Nicotinate ribonucleotide → Deamido-NAD + PPi in the cytosol. Atp:Nicotinamide-Nucleotide Adenylyltransferase, Nucleus (EC 2.7.7.1, 2.7.7.18), encoded by vat:B7L28_03920 or obj:EIO64_03080 or mul:MUL_3692 or smf:Smon_0517.
- H2O + Deamido-NAD ⇌ AMP + 2 H+ + Nicotinate ribonucleotide in the cytosol. Deamino-NAD+ nucleotidohydrolase (EC 3.6.1.22, 3.6.1.9), encoded by roo:G5S37_30000 or rpla:A4Z71_04920 or fba:FIC_00164.
- H2O + Nicotinate ribonucleotide → Nicotinate D-ribonucleoside + Phosphate in the cytosol. Nicotinate D-ribonucleotide phosphohydrolase (EC 3.1.3.5), encoded by lys:LBYS11_07040 or bana:BARAN1_0251 or vat:B7L28_05140.
- ATP + NH3 + Deamido-NAD → NAD + PPi + AMP + 2 H+ in the cytosol. Nad(+) Synthetase (EC 6.3.1.5, 6.3.5.1), encoded by vat:B7L28_01550.
- ATP + NAD ⇌ NADP + ADP + H+ in the cytosol. Rxnbwi-19.X (EC 2.7.1.23), encoded by vat:B7L28_04485.